One subsystem of AGORA 1.03 Enterobacter aerogenes KCTC 2190, a genome-scale metabolic model of Enterobacter aerogenes KCTC 2190: 3 reactions and 7 genes.

1. Superoxide Dismutase, EC 1.15.1.1
   2 H+ + 2 superoxide → Hydrogen peroxide + O2  (cytosol)
   Genes: g.55.peg.0 or g.55.peg.2000 or g.55.peg.2113

2. hydrogen peroxide reductase (thioredoxin), EC 1.11.1.15, 1.11.1.16
   Hydrogen peroxide + Reduced thioredoxin → 2 H2O + Oxidized thioredoxin  (cytosol)
   Genes: g.55.peg.470

3. Hydrogen-Peroxide:Hydrogen-Peroxide Oxidoreductase Ec:1.11.1.6
   2 Hydrogen peroxide → 2 H2O + O2  (cytosol)
   Genes: (g.55.peg.3314 or g.55.peg.4013 or g.55.peg.3633) or (g.55.peg.3314 or g.55.peg.4013 or g.55.peg.3633)

Genes: g.55.peg.0, g.55.peg.2000, g.55.peg.2113, g.55.peg.470, g.55.peg.3314, g.55.peg.4013, g.55.peg.3633

Subsystem: ROS detoxification